Exchange and demand reactions in Shigella flexneri 5 str. 8401
Subsystem of Shigella flexneri 5 str. 8401_GCF_000013585.1.seed (wupeng1998/PEAR), a genome-scale metabolic model of Shigella flexneri 5 str. 8401. It holds 157 reactions.

Boundary reactions, extracellular, both ways: H+; H2O; Na+; Ca2+; Cu2+; NH3; Ni2+; K+; Phosphate; Zn2+; fe3; Fe2+; Sulfate; Mn2+; Co2+; Cl-; D-Glucose; Mg; O2.

Boundary reactions, extracellular, leaves the system: Adenosine; Fumarate; Nitrite; Ornithine; Galactose; Succinate; L-methionine R-oxide; Pb; Xylose; Glycine; Deoxyuridine; PPi; Putrescine; Salicin; L-Threonine; Cd2+; Cbl; Inosine; Pyruvate; GLUM; D-Fructose; Glycerol-3-phosphate; L-Glutamate; Ubiquinone-8; Ubiquinol-8; Cytidine; L-Leucine; Thymidine; D-Mannitol; Cys-Gly; GLCN; L-Arginine; hexanesulfonate; Maltose; Nicotinamide ribonucleotide; GABA; D-glucose-6-phosphate; L-Methionine; Deoxyadenosine; Uridine; Palmitate; L-Histidine; Deoxycytidine; Sucrose; Melibiose; ethanesulfonate; Dulcose; Taurine; 2-keto-3-deoxygluconate; D-Serine; Spermidine; L-Serine; PAN; Acetate; Ferrichrome; D-Methionine; L-Aspartate; N-Acetyl-D-glucosamine; Gly-Cys; L-Lysine; Ursin; Deoxyguanosine; Glucuronate; XAN; Phenylpropanoate; Deoxyinosine; L-Arabinose; Amylotriose; Sorbitol; D-Galacturonate; Heme; D-Alanine; D-Galactonate; D-Mannose; L-Lactate; Isethionate; butanesulfonate; BET; L-Tryptophan; Formate; L-Proline; Myristic acid; D-Glucarate; Phosphonate; Guanosine; L-Methionine S-oxide; 2-Oxoglutarate; Hg2+; D-Malate; Citrate; Nitrate; TRHL; D-Ribose; HYXN; Sulfoacetate; L-Fucose; Glycolate; H2S2O3; Maltohexaose; L-Tyrosine; L-Isoleucine; L-Ascorbate; Vitamin B12; Choline; methanesulfonate; Uracil; L-Glutamine; L-Valine; ocdca; Thymine; Thiamin; L-Phenylalanine; L-Malate; L-Fucose 1-phosphate; CELB; D-mannose-6-phosphate; Carnitine; gamma-butyrobetaine; Shikimate; Adenine; L-Cystine; GSH; Calomide; Ala-Ala; Chitobiose; N-Acetylmuramate; Arsenite; 4-Hydroxybenzoate; Enterobactin; Methanol; CO2; Fe-enterochlin; 4-Hydroxy-benzylalcohol.

Boundary reactions, cytosol, leaves the system: S-Adenosyl-4-methylthio-2-oxobutanoate; Biomass; glycogen(n-1); 5'-Deoxyadenosine; p-Cresol.